One subsystem of iRJ1321_auto (svooss/iSO1949_N_oceanica-GEM), a genome-scale metabolic model of an organism or community that the file does not name: 5 reactions and 4 genes.

1. tropinone reductase i, EC 1.1.1.206
   Nicotinamide adenine dinucleotide phosphate + Tropine <-> Proton + Reduced nicotinamide adenine dinucleotide phosphate + Tropinone  (cytoplasm)
   Genes: Naga_100050g18

2. tropinone reductase ii, EC 1.1.1.236
   Proton + Reduced nicotinamide adenine dinucleotide phosphate + Tropinone -> Nicotinamide adenine dinucleotide phosphate + Pseudotropine  (cytoplasm)
   Genes: Naga_100050g18

3. SPONTANEOUS
   Water + Proton + (S)-2,3,4,5-Tetrahydropyridine-2-carboxylate <-> L-2-Aminoadipate 6-semialdehyde  (cytoplasm)

4. putrescine n-methyltransferase, EC 2.1.1.53
   S-Adenosyl-L-methionine + Putrescine -> Proton + S-Adenosyl-L-homocysteine + N-Methylputrescine  (cytoplasm)
   Genes: Naga_100006g94

5. primary-amine oxidase, EC 1.4.3.21
   Water + Oxygen + 1,5-Diaminopentane -> Proton + Ammonia + Hydrogen peroxide + 5-Aminopentanal  (chloroplast)
   Genes: Naga_100118g4 or Naga_101472g1

Genes: Naga_100050g18, Naga_100006g94, Naga_100118g4, Naga_101472g1

Subsystem: Biosynthesis of other secondary metabolites: Tropane, piperidine and pyridine alkaloid biosynthesis